heterolactic fermentation in an organism or community that the file does not name
Subsystem of BL7 (wtscott31/megasphaera-mjr8396c-gem), a genome-scale metabolic model of an organism or community that the file does not name. It holds 25 reactions and 16 genes.

reaction | equation | compartment | EC | gene rule | PMID
rxn00173_c0: acetyl-CoA:phosphate acetyltransferase | Phosphate + Acetyl-CoA <-> CoA + Acetylphosphate | cytosol | 2.3.1.8 | APHX01000049_1_1 or APHX01000077_1_4 or APHX01000122_1_2 | -
rxn00459_c0: 2-phospho-D-glycerate hydro-lyase (phosphoenolpyruvate-forming) | 2-Phospho-D-glycerate <-> H2O + Phosphoenolpyruvate | cytosol | 4.2.1.11 | APHX01000005_1_33 | -
rxn00148_c0: ATP:pyruvate 2-O-phosphotransferase | H+ + ADP + Phosphoenolpyruvate -> Pyruvate + ATP | cytosol | 2.7.1.40 | APHX01000015_1_1 or APHX01000095_1_1 | -
rxn00499_c0: (S)-Lactate:NAD+ oxidoreductase | L-Lactate + NAD <-> H+ + Pyruvate + NADH | cytosol | 1.1.1.27 | APHX01000011_1_3 or APHX01000016_1_21 | -
rxn00304_c0: GTP:pyruvate 2-O-phosphotransferase | H+ + Phosphoenolpyruvate + GDP -> Pyruvate + GTP | cytosol | 2.7.1.40 | APHX01000015_1_1 or APHX01000095_1_1 | -
rxn00411_c0: CTP:pyruvate 2-O-phosphotransferase | H+ + Phosphoenolpyruvate + CDP -> Pyruvate + CTP | cytosol | 2.7.1.40 | APHX01000015_1_1 or APHX01000095_1_1 | -
rxn00460_c0: UTP:pyruvate 2-O-phosphotransferase | H+ + UDP + Phosphoenolpyruvate -> Pyruvate + UTP | cytosol | 2.7.1.40 | APHX01000015_1_1 or APHX01000095_1_1 | -
rxn00517_c0: ITP:pyruvate 2-O-phosphotransferase | H+ + Phosphoenolpyruvate + IDP -> Pyruvate + ITP | cytosol | 2.7.1.40 | APHX01000015_1_1 or APHX01000095_1_1 | -
rxn00840_c0: dATP:pyruvate 2-O-phosphotransferase | H+ + Phosphoenolpyruvate + dADP -> Pyruvate + dATP | cytosol | 2.7.1.40 | APHX01000015_1_1 or APHX01000095_1_1 | -
rxn01354_c0: dGTP:pyruvate 2-O-phosphotransferase | H+ + Phosphoenolpyruvate + dGDP -> Pyruvate + dGTP | cytosol | 2.7.1.40 | APHX01000015_1_1 or APHX01000095_1_1 | -
rxn01667_c0: NTP:pyruvate O2-phosphotransferase | H+ + Phosphoenolpyruvate + NDP -> Pyruvate + NTP | cytosol | 2.7.1.40 | APHX01000015_1_1 or APHX01000095_1_1 | -
rxn00558_c0: D-glucose-6-phosphate aldose-ketose-isomerase | D-glucose-6-phosphate <-> D-fructose-6-phosphate | cytosol | 5.3.1.9 | APHX01000078_1_6 or APHX01000088_1_22 | -
rxn02380_c0: beta-D-Glucose 6-phosphate ketol-isomerase | beta-D-Glucose 6-phosphate <-> D-fructose-6-phosphate | cytosol | 5.3.1.9 | APHX01000078_1_6 or APHX01000088_1_22 | -
rxn00763_c0: Glycerol:NAD+ oxidoreductase | NAD + Glycerol <-> H+ + NADH + D-Glyceraldehyde | cytosol | 1.1.1.21 | APHX01000015_1_26 or APHX01000057_1_6 | -
rxn00781_c0: D-Glyceraldehyde-3-phosphate:NAD+ oxidoreductase(phosphorylating) | Phosphate + NAD + Glyceraldehyde3-phosphate <-> H+ + NADH + 1,3-Bisphospho-D-glycerate | cytosol | 1.2.1.12 | APHX01000049_1_23 | -
rxn01100_c0: ATP:3-phospho-D-glycerate 1-phosphotransferase | ATP + 3-Phosphoglycerate <-> ADP + 1,3-Bisphospho-D-glycerate | cytosol | 2.7.2.3 | APHX01000049_1_19 | -
rxn01216_c0: 3-phospho-D-glycerate 1,2-phosphomutase | H+ + 1,3-Bisphospho-D-glycerate -> DPG | cytosol | 5.4.2.11 | - | -
rxn01104_c0: 2,3-bisphospho-D-glycerate 2-phosphohydrolase | H2O + DPG -> Phosphate + 2 H+ + 3-Phosphoglycerate | cytosol | 5.4.2.11 | - | -
rxn01106_c0: 2-Phospho-D-glycerate 2,3-phosphomutase | 2-Phospho-D-glycerate <-> 3-Phosphoglycerate | cytosol | 5.4.2.12 | APHX01000049_1_21 | -
rxn01116_c0: D-Ribulose-5-phosphate 3-epimerase | D-Ribulose5-phosphate <-> D-Xylulose5-phosphate | cytosol | 5.1.3.1 | APHX01000040_1_10 | -
rxn01977_c0: alpha-D-Glucose 6-phosphate ketol-isomerase | D-glucose-6-phosphate <-> beta-D-Glucose 6-phosphate | cytosol | 5.3.1.9 | APHX01000078_1_6 or APHX01000088_1_22 | -
rxn02228_c0: 3-Mercaptolactate:NAD+ oxidoreductase | NAD + 3-Mercaptolactate <-> H+ + NADH + Mercaptopyruvate | cytosol | 1.1.1.27 | APHX01000011_1_3 or APHX01000016_1_21 | -
rxn02936_c0: 3-Phospho-D-erythronate hydro-lyase | 3-Phospho-D-erythronate <-> H2O + Phosphoenol-4-deoxy-3-tetrulosonate | cytosol | 4.2.1.11 | APHX01000005_1_33 | -
rxn15364_c0: alpha-D-Glucose 6-phosphate ketol-isomerase | 6-O-phosphonato-alpha-D-glucopyranose <-> 6-O-phosphonato-beta-D-fructofuranose | cytosol | 5.3.1.9 | APHX01000078_1_6 or APHX01000088_1_22 | -
rxn33862_c0: Ribulose Phosphate 3 Epimerase | L-ribulose-5-phosphate <-> L-Xylulose 5-phosphate | cytosol | 5.1.3.1 | APHX01000040_1_10 | -